Organism: Mus musculus
Category: Metabolic

## Reactions and transport
1. NADH + Dihydroxyacetone phosphate + Hydrogen Ion => NAD + Glycerol 3-phosphate; catalyst: Glycerol-3-phosphate dehydrogenase [NAD(+)], cytoplasmic (Gpd1)
2. Docosanoyl-CoA + Glycerol 3-phosphate => Coenzyme A + LPA(22:0/0:0); catalyst: Glycerol-3-phosphate acyltransferase 1, mitochondrial (Gpam)
3. Transport: LPA(22:0/0:0) [Mitochondrial Outer Membrane] => LPA(22:0/0:0) [Endoplasmic Reticulum Membrane]
4. Stearoyl-CoA + LPA(22:0/0:0) => Coenzyme A + PA(22:0/18:0); catalyst: 1-acyl-sn-glycerol-3-phosphate acyltransferase beta (Agpat2)
5. Water + PA(22:0/18:0) => DG(22:0/18:0/0:0) + Phosphate; catalyst: Phosphatidate phosphatase LPIN1 (Lpin1)
6. DG(22:0/18:0/0:0) + Octanoyl-CoA => Coenzyme A + TG(22:0/18:0/8:0); catalyst: Diacylglycerol O-acyltransferase 1 (Dgat1)

## Linked pathways
Glycolysis via Dihydroxyacetone phosphate

## Proteins
Diacylglycerol O-acyltransferase 1 (Dgat1, Q9Z2A7); Glycerol-3-phosphate acyltransferase 1, mitochondrial (Gpam, Q61586); Phosphatidate phosphatase LPIN1 (Lpin1, Q91ZP3); 1-acyl-sn-glycerol-3-phosphate acyltransferase beta (Agpat2, Q8K3K7); Glycerol-3-phosphate dehydrogenase [NAD(+)], cytoplasmic (Gpd1, P13707)

## Metabolites
Coenzyme A; DG(22:0/18:0/0:0); Dihydroxyacetone phosphate; Docosanoyl-CoA; Glycerol 3-phosphate; Hydrogen Ion; LPA(22:0/0:0); NAD; NADH; Octanoyl-CoA; PA(22:0/18:0); Phosphate; Stearoyl-CoA; TG(22:0/18:0/8:0); Water

## Summary
A triglyceride (TG, triacylglycerol, TAG, or triacylglyceride) is an ester derived from glycerol and three fatty acids. Triglycerides are the main constituents of body fat in humans and other animals, as well as vegetable fat. They are also present in the blood to enable the bidirectional transference of adipose fat and blood glucose from the liver, and are a major component of human skin oils (Wikipedia). De novo biosynthesis of triglycerides is also known as the phosphatidic acid pathway, and it is mainly associated with the liver and adipose tissue. All membrane-localized enzymes are coloured dark green in the image. First, dihydroxyacetone phosphate (or glycerone phosphate) from glycolysis is used by the cytosolic enzyme glycerol-3-phosphate dehydrogenase [NAD(+)] to synthesize sn-glycerol 3-phosphate. Second, the mitochondrial outer membrane enzyme glycerol-3-phosphate acyltransferase esterifies an acyl-group to the sn-1 position of sn-glycerol 3-phosphate to form 1-acyl-sn-glycerol 3-phosphate (lysophosphatidic acid or LPA). The next three steps are localized to the endoplasmic reticulum membrane. The enzyme 1-acyl-sn-glycerol-3-phosphate acyltransferase converts LPA into phosphatidic acid (1,2-diacyl-sn-glycerol 3-phosphate) by esterifying an acyl-group to the sn-2 position of the glycerol backbone. Next, magnesium-dependent phosphatidate phosphatase catalyzes the conversion of phosphatidic acid into diacylglycerol. Last, the enzyme diacylglycerol O-acyltransferase synthesizes triacylglycerol from diacylglycerol and a fatty acyl-CoA.

Pathway: De Novo Triacylglycerol Biosynthesis TG(22:0/18:0/8:0) (SMP0101131, PW102171)